Glycine and Serine Metabolism in an organism or community that the file does not name
Subsystem of 2024_论文复原_纠正版 (nk17111025-hub/ATCC23270-GEM), a genome-scale metabolic model of an organism or community that the file does not name. It holds 3 reactions and 3 genes.
The model file names no subsystems; reactions are grouped by the subsystem or pathway that their identifiers have in BiGG, VMH, KEGG or MetaCyc, so a group may be only a fragment of its pathway.

1. phosphoglycerate dehydrogenase (R_PGCD), EC 1.1.1.95
   NAD + D-Glycerate_3-phosphate <-> h + NADH + 3-Phosphohydroxypyruvate  (cytosol)
   Genes: AFE_0896

2. phosphoserine transaminase (R_PSERT), EC 2.6.1.52
   2-Oxoglutarate + O-Phospho-L-serine <-> L-Glutamate + 3-Phosphohydroxypyruvate  (cytosol)
   Genes: AFE_0895

3. phosphoserine phosphatase (L-serine) (R_PSP_L), EC 3.1.3.3
   H2O + O-Phospho-L-serine -> Orthophosphate + L-Serine  (cytosol)
   Genes: AFE_0368